Miscellaneous in Salmonella enterica subsp enterica serovar Javiana str CFSAN001992
Subsystem of AGORA2 Salmonella enterica subsp enterica serovar Javiana str CFSAN001992, a genome-scale metabolic model of Salmonella enterica subsp enterica serovar Javiana str CFSAN001992, version 2.01. It holds 18 reactions and 31 genes.

1. ADP:alpha-D-aldose-1-phosphate adenylyltransferase (AAPAT)
   ADP + beta-L-Aldose 1-phosphate ⇌ ADP-aldose + phosphate  (cytosol)
   Genes: WP_001528082.1

2. Amide hydrolase (AMDH)
   Amide + H2O ⇌ R total + Ammonium  (cytosol)
   Genes: (WP_000800208.1 or SEEJ0720_RS44720) or WP_023226338.1

3. cyclic 2,3-diphosphoglycerate synthase (CSDPGS)
   2,3-bisphosphonato-D-glycerate(5-) + ATP + H+ ⇌ ADP + Cyclic 2,3-bisphospho-D-glycerate + phosphate  (cytosol)
   Genes: WP_001219245.1 or SEEJ0720_RS25180

4. D-Glyceraldehyde 3-phosphate phosphatase (GLYALDPP)
   L-arginine + Glyceraldehyde 3-phosphate ⇌ H+ + L-N2-(2-Carboxyethyl)arginine + phosphate  (cytosol)
   Genes: SEEJ0720_RS27970 or WP_000357288.1

5. Carboxylic Acid Dissociation (H2CO3D), EC 4.2.1.1
   CO2 + H2O ⇌ H+ + Bicarbonate  (cytosol)
   Genes: SEEJ0720_RS28530 or WP_000651590.1
   MetaNetX MNXR2856

6. Peptidylproline Cis-Trans-Isomerase (HMR_9492), EC 5.2.1.8
   Peptidylproline-(Omega=0) ⇌ Peptidylproline-(Omega=180)  (cytosol)
   Genes: WP_000969434.1 or WP_000861341.1
   Rhea 16240; KEGG R04273

7. Histone Acetyltransferase (HMR_9495), EC 2.3.1.48
   Histone-N6-Acetyl-L-Lysine + CoA ⇌ Histone-L-Lysine + Acetyl-CoA  (cytosol)
   Genes: WP_000965733.1
   Rhea 21995; KEGG R03552

8. Aminoacyl-tRNA Aminoacylhydrolase (HMR_9522), EC 3.1.1.29
   N-Substituted-Aminoacyl-tRNA + H2O → N-Substituted-Amino-Acid + tRNA  (cytosol)
   Genes: SEEJ0720_RS37435
   Rhea 54451; KEGG R04238

9. S-Adenosyl-L-Methionine:2- (3-Carboxy-3-Aminopropyl)-L-Histidine Methyltransferase (HMR_9549), EC 2.1.1.98
   Peptide-2-[3-Carboxy-3-(Methylammonio)Propyl]-L-Histidine + S-Adenosyl-L-homocysteine + H+ ⇌ Peptide-2-(3-Carboxy-3-Aminopropyl)-L-Histidine + S-Adenosyl-L-methionine  (cytosol)
   Genes: WP_000068738.1
   Rhea 36422; KEGG R04481

10. 2-Oxo-acid carboxy-lyase (OACL)
   2-Oxocarboxylate + H+ ⇌ Aldehyde + CO2  (cytosol)
   Genes: SEEJ0720_RS34225

11. primary_alcohol:NAD+ oxidoreductase (POHNADOR)
   Primary alcohol + NAD+ ⇌ Aldehyde + H+ + NADH  (cytosol)
   Genes: WP_000152559.1 or WP_000864935.1 or SEEJ0720_RS43310 or SEEJ0720_RS46235 or SEEJ0720_RS39520 or SEEJ0720_RS40180

12. alcohol:NAD+ oxidoreductase (OHNADOR)
   2-Hydroxymethylnaphthalene + NAD+ ⇌ 2-Naphthaldehyde + H+ + NADH  (cytosol)
   Genes: SEEJ0720_RS40180 or SEEJ0720_RS39520 or WP_000864935.1 or WP_000152559.1 or SEEJ0720_RS46235 or SEEJ0720_RS43310

13. alcohol:NAD+ oxidoreductase (OHOR)
   1-Hydroxymethylnaphthalene + NAD+ ⇌ 1-Naphthaldehyde + H+ + NADH  (cytosol)
   Genes: WP_000152559.1 or WP_000864935.1 or SEEJ0720_RS43310 or SEEJ0720_RS46235 or SEEJ0720_RS39520 or SEEJ0720_RS40180

14. Orthophosphoric-monoester phosphohydrolase (alkaline optimum) (OPMEPH)
   H2O + Phosphate monoester ⇌ H+ + alcohol + phosphate  (cytosol)
   Genes: WP_000217907.1 or WP_000985571.1

15. NAD+:peptide-diphthamide N-(ADP-D-ribosyl)transferase (PDT)
   NAD+ + Peptide diphthamide ⇌ H+ + Nicotinamide + Peptide N-(ADP-D-ribosyl)diphthamide  (cytosol)
   Genes: SEEJ0720_RS34510 or WP_000477840.1

16. [Acetyl-CoA carboxylase] phosphate phosphohydrolase (PPH)
   [Acetyl-CoA carboxylase] phosphate + H2O ⇌ [Acetyl-CoA carboxylase] + H+ + phosphate  (cytosol)
   Genes: WP_001528445.1

17. Peroxidase (Multiple Substrates) (PRDX), EC 1.11.1.21, 1.11.1.6, 1.11.1.7
   Hydrogen peroxide + methanol → formaldehyde + 2 H2O  (cytosol)
   Genes: (SEEJ0720_RS33055 or WP_000019114.1 or SEEJ0720_RS44660) or (SEEJ0720_RS44660 or WP_000244731.1)
   Rhea 30694; KEGG R00602; MetaNetX MNXR103159

18. Secondary_alcohol:NAD+ oxidoreductase (SOHOR)
   Secondary alcohol + NAD+ ⇌ H+ + Ketone + NADH  (cytosol)
   Genes: SEEJ0720_RS39520 or SEEJ0720_RS40180 or SEEJ0720_RS43310 or SEEJ0720_RS46235 or WP_000152559.1 or WP_000864935.1